Lactobacillus casei M36 (Tjmoutinho/Lactobacillus): Fructose and mannose metabolism
Organism: Lacticaseibacillus casei M36
8 reactions and 12 genes.
The model file names no subsystems; reactions are grouped by the subsystem or pathway that their identifiers have in BiGG, VMH, KEGG or MetaCyc, so a group may be only a fragment of its pathway.

1. rxn02313 (rxn02313_c), EC 1.1.1.-
   NADPH + H+ + L-Sorbose 1P ⇌ NADP + Sorbitol 6-phosphate  (cytosol)
   Genes: 1051657_._3_._peg_._441

2. D-sorbitol-6-phosphate:NAD 2-oxidoreductase (rxn03886_c), EC 1.1.1.140
   NAD + Sorbitol 6-phosphate ⇌ NADH + H+ + D-fructose-6-phosphate  (cytosol)
   Genes: 1051657_._3_._peg_._419 or 1051657_._3_._peg_._419

3. ATP:6-deoxy-L-galactose 1-phosphotransferase (rxn02262_c), EC 2.7.1.52
   ATP + L-Fucose ⇌ ADP + H+ + L-Fucose 1-phosphate  (cytosol)
   Genes: 1051657_._3_._peg_._1634

4. ATP:D-fructose 1-phosphotransferase (rxn00627_c), EC 2.7.1.3
   ATP + D-Fructose ⇌ ADP + H+ + D-fructose-1-phosphate  (cytosol)
   Genes: 1051657_._3_._peg_._2225

5. ATP:D-fructose-1-phosphate 6-phosphotransferase (rxn01492_c), EC 2.7.1.56
   ATP + D-fructose-1-phosphate ⇌ ADP + H+ + D-fructose-1,6-bisphosphate  (cytosol)
   Genes: ((1051657_._3_._peg_._2863 or 1051657_._3_._peg_._880) and 1051657_._3_._peg_._1634) or 1051657_._3_._peg_._868

6. D-Fructose 1-phosphate D-glyceraldehyde-3-phosphate-lyase (rxn01870_c), EC 4.1.2.13
   D-fructose-1-phosphate ⇌ Glycerone-phosphate + D-Glyceraldehyde  (cytosol)
   Genes: 1051657_._3_._peg_._259 or 1051657_._3_._peg_._519

7. L-Rhamnulose-1-phosphate lactaldehyde-lyase (rxn01621_c), EC 4.1.2.19
   L-Rhamnulose 1-phosphate ⇌ Glycerone-phosphate + L-Lactaldehyde  (cytosol)
   Genes: 1051657_._3_._peg_._197 or 1051657_._3_._peg_._2990

8. D-Mannose 6-phosphate 1,6-phosphomutase (rxn01329_c), EC 5.4.2.8
   D-mannose-6-phosphate ⇌ D-Mannose1-phosphate  (cytosol)
   Genes: 1051657_._3_._peg_._1122

Genes: 1051657_._3_._peg_._2863, 1051657_._3_._peg_._880, 1051657_._3_._peg_._1634, 1051657_._3_._peg_._868, 1051657_._3_._peg_._419, 1051657_._3_._peg_._441, 1051657_._3_._peg_._2225, 1051657_._3_._peg_._259, 1051657_._3_._peg_._519, 1051657_._3_._peg_._197, 1051657_._3_._peg_._2990, 1051657_._3_._peg_._1122